AGORA2 Bacillus cereus BAG3O 1: O-glycan degradation
Organism: Bacillus cereus BAG3O 1
5 reactions and 4 genes.

reaction | equation | compartment | EC | gene rule | PMID
GD1b synthase | CMP-N-acetyl-beta-neuraminate(2-) + ganglioside GM1 <=> CMP + GD1b + H+ | cytosol | - | KQ1_RS20930 | -
GD2 synthase | N-Acetyl-D-galactosaminyl-1,4-beta-N-acetylneuraminyl-2,3-alpha-D- galactosyl-1,4-beta-D-glucosylceramide + CMP-N-acetyl-beta-neuraminate(2-) <=> CMP + GD2 + H+ | cytosol | - | KQ1_RS20930 | -
GQ1 synthase | CMP-N-acetyl-beta-neuraminate(2-) + GT1a <=> CMP + GQ1 + H+ | cytosol | - | KQ1_RS20930 | -
GT1b synthase | CMP-N-acetyl-beta-neuraminate(2-) + N-acetylneuraminosyl-D-galactosyl-N-acetyl-D-galactosaminyl-(N-acetylneuraminosyl)-D-galactosyl-D-glucosylceramide dianion <=> CMP + GT1b + H+ | cytosol | - | KQ1_RS20930 | -
Sialidase, Cytosol (Neu2) | GT1b + H2O => N-acetylneuraminate + GD1b | cytosol | - | KQ1_RS04640 or KQ1_RS18675 or WP_016135214.1 | -